AGORA2 Escherichia coli O104 H4 str C227 11: Lysine metabolism
Organism: Escherichia coli O104 H4 str C227 11
19 reactions and 19 genes.

1. 4-hydroxy-tetrahydrodipicolinate synthase (4HTHDS)
   L-Aspartate 4-semialdehyde + Pyruvate <-> 4-hydroxy-tetrahydrodipicolinate + H2O + H+  (cytosol)
   Genes: 1048254.3.1419.peg

2. 4-hydroxy-tetrahydrodipicolinate reductase (4HTHDR)
   4-hydroxy-tetrahydrodipicolinate + H+ + NADH <-> H2O + NAD+ + 2,3,4,5-Tetrahydrodipicolinate  (cytosol)
   Genes: 1048254.3.3652.peg

3. tetrahydrodipicolinate succinylase (THDPS), EC 2.3.1.117
   H2O + Succinyl-CoA + 2,3,4,5-Tetrahydrodipicolinate -> CoA + N-Succinyl-2-L-amino-6-oxoheptanedioate  (cytosol)
   Genes: 1048254.3.3792.peg
   MetaNetX MNXR5036

4. succinyldiaminopimelate transaminase (SDPTA), EC 2.6.1.17
   2-Oxoglutarate + N-Succinyl-LL-2,6-diaminoheptanedioate <-> L-glutamate + N-Succinyl-2-L-amino-6-oxoheptanedioate  (cytosol)
   Genes: 1048254.3.2392_8.peg
   MetaNetX MNXR32377

5. 5-aminopentanoate:2-oxoglutarate aminotransferase (APTNAT), EC 2.6.1.48
   5-Aminopentanoate + 2-Oxoglutarate <-> L-glutamate + 5-Oxopentanoate  (cytosol)
   MetaNetX MNXR30727

6. glutarate-semialdehyde:NAD+ oxidoreductase (OXPTNDH), EC 1.2.1.20
   H2O + NAD+ + 5-Oxopentanoate <-> Glutarate + 2 H+ + NADH  (cytosol)
   MetaNetX MNXR4009

7. glutaryl-CoA synthetase (GLCOAS), EC 6.2.1.6
   ATP + CoA + Glutarate -> ADP + glutaryl-CoA(5-) + phosphate  (cytosol)

8. Lysine biosynthesis AAA pathway 2/AcetylCoA to Lysine (ACCOALYS2)
   N2-Acetyl-L-aminoadipyl-delta-phosphate + NADPH -> N2-Acetyl-L-aminoadipate semialdehyde + NADP+ + phosphate  (cytosol)
   Genes: WP_001289162.1
   MetaNetX MNXR22677

9. D-2,6-Diaminohexanoic acid 5,6-aminomutase (DAHAM)
   D-lysine <-> 2,5-Diaminohexanoate  (cytosol)
   Genes: WP_000045290.1

10. N-acetyl-L,L-diaminopimelate deacetylase (DAPDA), EC 3.5.1.47
   H2O + N6-Acetyl-LL-2,6-diaminoheptanedioate <-> LL-2,6-Diaminoheptanedioate + Acetate  (cytosol)
   Genes: 1048254.3.2952_17.peg
   MetaNetX MNXR6536

11. diaminopimelate epimerase (DAPE), EC 5.1.1.7
   LL-2,6-Diaminoheptanedioate <-> meso-2,6-Diaminoheptanedioate  (cytosol)
   Genes: C22711_RS27405 or WP_001160654.1
   MetaNetX MNXR1432

12. diaminopimelate decarboxylase (DAPDC), EC 4.1.1.20
   meso-2,6-Diaminoheptanedioate + H+ -> CO2 + L-lysine  (cytosol)
   Genes: 1048254.3.1086_21.peg or 1048254.3.2968_22.peg
   MetaNetX MNXR1430

13. Lysine 2,3-aminomutase (EC 5.4.3.2) (LYSAM)
   L-lysine <-> (3S)-3,6-Diaminohexanoate  (cytosol)
   Genes: C22711_RS09005
   MetaNetX MNXR3345

14. lysine decarboxylase (LYSDC), EC 4.1.1.18
   H+ + L-lysine -> 1,5-Diaminopentane + CO2  (cytosol)
   Genes: (WP_000978647.1 or WP_001295380.1) or C22711_RS24035 or C22711_RS06515
   MetaNetX MNXR3346

15. Cadaverine aminotranferase (DAPAT)
   1,5-Diaminopentane + 2-Oxoglutarate -> L-glutamate + H2O + H+ + Piperideine  (cytosol)

16. Piperideine dehydrogenase (PPRDNDH), EC 1.5.1
   2 H2O + NAD+ + Piperideine -> 5-Aminopentanoate + H+ + NADH  (cytosol)

17. HMR 6975 (HMR_6975), EC 2.1.1.43
   S-Adenosyl-L-methionine + Peptidyl-L-lysine -> Protein N6-Methyl-L-Lysine + S-Adenosyl-L-homocysteine  (cytosol)
   Genes: C22711_RS02010 or C22711_RS29565
   Rhea 51739; KEGG R03875

18. S-Adenosyl-L-Methionine:Cytochrome-C-L-Lysine N6-Methyltransferase (HMR_6976), EC 2.1.1.43
   Protein N6-Methyl-L-Lysine + S-Adenosyl-L-methionine -> Protein N6,N6-dimethyl-L-lysine + S-Adenosyl-L-homocysteine  (cytosol)
   Genes: C22711_RS29565 or C22711_RS02010
   Rhea 54199; KEGG R04866

19. succinyl-diaminopimelate desuccinylase (SDPDS), EC 3.5.1.18
   H2O + N-Succinyl-LL-2,6-diaminoheptanedioate -> LL-2,6-Diaminoheptanedioate + Succinate  (cytosol)
   Genes: 1048254.3.1410.peg
   MetaNetX MNXR4792

Genes: 1048254.3.3652.peg, 1048254.3.1419.peg, WP_001289162.1, WP_000045290.1, 1048254.3.2952_17.peg, 1048254.3.1086_21.peg, 1048254.3.2968_22.peg, C22711_RS27405, WP_001160654.1, C22711_RS02010, C22711_RS29565, C22711_RS09005, WP_000978647.1, WP_001295380.1, C22711_RS24035, C22711_RS06515, 1048254.3.1410.peg, 1048254.3.2392_8.peg, 1048254.3.3792.peg